Escherichia coli str. K-12 substr. MG1655 (HanhanXioyoge/ECOMAP), a genome-scale metabolic model of Escherichia coli str. K-12 substr. MG1655: subsystems with one or two reactions

tRNA Charging
- ATP [cytosol] + L-Glutamate [cytosol] + TRNA (Glu) [cytosol] + 0.0139066 prot_pool pseudometabolite for unmeasured proteins [autoPACMEN] -> AMP [cytosol] + L-Glutamyl-tRNA(Glu) [cytosol] + Diphosphate [cytosol]. Glutamyl-tRNA synthetase (EC 6.1.1.-, 6.1.1.17, 6.1.1.24), encoded by gltX.

Biomass and maintenance functions
- ATP + H2O -> ADP + H+ + Phosphate in the cytosol. ATP maintenance requirement (EC 3.6.1.15, 3.6.1.3, 3.6.1.5, 3.6.1.8, 3.6.3.1, 3.6.3.10, 3.6.3.11, 3.6.3.12, 3.6.3.14, 3.6.3.15, 3.6.3.16, 3.6.3.17, 3.6.3.18, 3.6.3.19, 3.6.3.2, 3.6.3.20, 3.6.3.21, 3.6.3.22, 3.6.3.23, 3.6.3.24, 3.6.3.25, 3.6.3.26, 3.6.3.27, 3.6.3.28, 3.6.3.29, 3.6.3.3, 3.6.3.30, 3.6.3.31, 3.6.3.32, 3.6.3.33, 3.6.3.34, 3.6.3.35, 3.6.3.36, 3.6.3.37, 3.6.3.38, 3.6.3.39, 3.6.3.4, 3.6.3.40, 3.6.3.41, 3.6.3.42, 3.6.3.43, 3.6.3.44, 3.6.3.46, 3.6.3.47, 3.6.3.48, 3.6.3.49, 3.6.3.5, 3.6.3.50, 3.6.3.51, 3.6.3.52, 3.6.3.53, 3.6.3.54, 3.6.3.6, 3.6.3.7, 3.6.3.8, 3.6.3.9, 3.6.4.1, 3.6.4.10, 3.6.4.11, 3.6.4.12, 3.6.4.13, 3.6.4.2, 3.6.4.3, 3.6.4.4, 3.6.4.5, 3.6.4.6, 3.6.4.7, 3.6.4.8, 3.6.4.9), no gene assigned.
- ATP [cytosol] + H2O [cytosol] + 0.00123769 prot_pool pseudometabolite for unmeasured proteins [autoPACMEN] -> ADP [cytosol] + H+ [cytosol] + Phosphate [cytosol]. Nucleoside-triphosphatase (ATP) (EC 3.6.1.15, 3.6.1.3, 3.6.1.5, 3.6.1.8, 3.6.3.1, 3.6.3.10, 3.6.3.11, 3.6.3.12, 3.6.3.14, 3.6.3.15, 3.6.3.16, 3.6.3.17, 3.6.3.18, 3.6.3.19, 3.6.3.2, 3.6.3.20, 3.6.3.21, 3.6.3.22, 3.6.3.23, 3.6.3.24, 3.6.3.25, 3.6.3.26, 3.6.3.27, 3.6.3.28, 3.6.3.29, 3.6.3.3, 3.6.3.30, 3.6.3.31, 3.6.3.32, 3.6.3.33, 3.6.3.34, 3.6.3.35, 3.6.3.36, 3.6.3.37, 3.6.3.38, 3.6.3.39, 3.6.3.4, 3.6.3.40, 3.6.3.41, 3.6.3.42, 3.6.3.43, 3.6.3.44, 3.6.3.46, 3.6.3.47, 3.6.3.48, 3.6.3.49, 3.6.3.5, 3.6.3.50, 3.6.3.51, 3.6.3.52, 3.6.3.53, 3.6.3.54, 3.6.3.6, 3.6.3.7, 3.6.3.8, 3.6.3.9, 3.6.4.1, 3.6.4.10, 3.6.4.11, 3.6.4.12, 3.6.4.13, 3.6.4.2, 3.6.4.3, 3.6.4.4, 3.6.4.5, 3.6.4.6, 3.6.4.7, 3.6.4.8, 3.6.4.9), encoded by hscC or rsgA.